blankName (JBiaggi/GECKO): Transport, mitochondrion to mitochondrial membrane
Organism: Yarrowia lipolytica CLIB122
6 reactions.

reaction | equation | compartment | EC | gene rule | PMID
3957: H+ transport, mitochondrion-mitochondrial membrane | H+_p+1 [mitochondrion] <-> H+_p+1 [mitochondrial membrane] | several | - | - | -
3958: glycerol 3-phosphate transport, mitochondrion-mitochondrial membrane | glycerol 3-phosphate [mitochondrion] <-> glycerol 3-phosphate [mitochondrial membrane] | several | - | - | -
3959: CMP transport, mitochondrion-mitochondrial membrane | CMP [mitochondrion] <-> CMP [mitochondrial membrane] | several | - | - | -
3960: CTP transport, mitochondrion-mitochondrial membrane | CTP [mitochondrion] <-> CTP [mitochondrial membrane] | several | - | - | -
3961: phosphate transport, mitochondrion-mitochondrial membrane | phosphate [mitochondrion] <-> phosphate [mitochondrial membrane] | several | - | - | -
3962: diphosphate transport, mitochondrion-mitochondrial membrane | diphosphate [mitochondrion] <-> diphosphate [mitochondrial membrane] | several | - | - | -